A KEGG organism pathway
Organism: Brucella melitensis M5-90 (Prokaryotes > Bacteria > Alphaproteobacteria > Brucella)
Genes are placed on KEGG's reference pathway by orthology. The organism may not use every step.

## Reactions
L-Asparagine => L-Aspartate. L-Asparagine + H2O <=> L-Aspartate + Ammonia (R00485, EC 3.5.1.1). Catalysed by L-asparaginase: BM590_A1946, BM590_A1948.
Glycine <=> L-Serine. 5,10-Methylenetetrahydrofolate + Glycine + H2O <=> Tetrahydrofolate + L-Serine (R00945, EC 2.1.2.1). Catalysed by glycine hydroxymethyltransferase: BM590_A0774.

Name of this pathway: Cyanoamino acid metabolism - Brucella melitensis M5-90
KEGG pathway bmg00460
Class: Metabolism > Metabolism of other amino acids
